Nicotinate and nicotinamide metabolism in Rhodococcus jostii RHA1
Subsystem of KBase model GCF_000014565.1, a genome-scale metabolic model of Rhodococcus jostii RHA1. It holds 13 reactions and 15 genes.
The model file names no subsystems; reactions are grouped by the subsystem or pathway that their identifiers have in BiGG, VMH, KEGG or MetaCyc, so a group may be only a fragment of its pathway.

- H2O + Nicotinamide ribonucleotide -> Phosphate + N-Ribosylnicotinamide in the cytosol. Nicotinamide ribonucleotide phosphohydrolase (EC 3.1.3.5), encoded by RHA1_RS20070.
- Phosphate + N-Ribosylnicotinamide <-> H+ + Nicotinamide + Ribose 1-phosphate in the cytosol. N-Ribosylnicotinamide:orthophosphate ribosyltransferase (EC 2.4.2.1), encoded by RHA1_RS30590.
- H2O + Nicotinamide -> NH3 + Niacin in the cytosol. Nicotinamide amidohydrolase (EC 3.5.1.19, 3.5.1.4), encoded by RHA1_RS07000.
- Phosphate + Nicotinate D-ribonucleoside <-> H+ + Niacin + Ribose 1-phosphate in the cytosol. Nicotinate D-ribonucleoside:orthophosphate ribosyltransferase (EC 2.4.2.1), encoded by RHA1_RS30590.
- PPi + Nicotinate ribonucleotide <-> PRPP + Niacin in the cytosol. Nicotinate D-ribonucleotide:diphosphate phosphoribosyltransferase (EC 2.4.2.11), encoded by RHA1_RS06995.
- H+ + PRPP + Quinolinate -> CO2 + PPi + Nicotinate ribonucleotide in the cytosol. Nicotinate-nucleotide:pyrophosphate phosphoribosyltransferase (carboxylating) (EC 2.4.2.19), encoded by RHA1_RS04980.
- H2O + Nicotinate ribonucleotide -> Phosphate + Nicotinate D-ribonucleoside in the cytosol. Nicotinate D-ribonucleotide phosphohydrolase (EC 3.1.3.5), encoded by RHA1_RS20070.
- ATP + Nicotinate ribonucleotide <-> PPi + Deamido-NAD in the cytosol. ATP:nicotinamide-nucleotide adenylyltransferase (EC 2.7.7.1, 2.7.7.18), encoded by RHA1_RS06280.
- ATP + NH3 + Deamido-NAD -> NAD + PPi + AMP + 2 H+ in the cytosol. deamido-NAD+:ammonia ligase (AMP-forming) (EC 6.3.1.5, 6.3.5.1), encoded by RHA1_RS31455.
- NAD + NADPH <-> NADH + NADP in the cytosol. NADPH:NAD+ oxidoreductase (B-specific) (EC 1.6.1.1, 1.6.1.2, 1.6.1.3), encoded by (RHA1_RS07700 and RHA1_RS07695 and RHA1_RS13250) or (RHA1_RS13245 and RHA1_RS07690).
- ATP + NAD <-> NADP + ADP + H+ in the cytosol. ATP:NAD+ 2'-phosphotransferase (EC 2.7.1.23), encoded by RHA1_RS04480.
- O2 + L-Aspartate -> H2O2 + H+ + Iminoaspartate in the cytosol. L-aspartate:oxygen oxidoreductase (EC 1.4.3.16), encoded by RHA1_RS04985.
- Glycerone-phosphate + Iminoaspartate -> 2 H2O + Phosphate + Quinolinate in the cytosol. glycerone phosphate:iminosuccinate alkyltransferase (cyclizing) (EC 2.5.1.72), encoded by RHA1_RS04990.